GFM_TBepimetabat3207_SEED_model (celawson87/reverseEcology): Exchange and demand reactions
Organism: an organism or community that the file does not name
49 reactions.

Boundary reactions, extracellular_0, both ways: met-L-ala-L; L-Valine; Ala-Leu; Gly-Cys; Gly-Tyr; Spermidine; Glycerol-3-phosphate; K+; Cys-Gly; ala-L-glu-L; Butyro-betaine; gly-asp-L; Ala-His; Gly-Leu; ala-L-asp-L; L-Proline; Ala-Gln; L-Isoleucine; NH3; BET; L-Leucine; Fe2+; Cl-; BIOT; gly-glu-L; Mn2+; crotonobetaine; Gly-Gln; gly-asn-L; Cytosine; ARSENOBETAINE; Ni2+; Sulfate; L-alanylglycine; Thiamin; Gly-Met; Uracil; Gly-Phe; Urea; Putrescine; ala-L-Thr-L; gly-pro-L; Allantoin; Mg; fe3; H2O; CO2; O2.
Boundary reactions, cytosol_0, both ways: Biomass.